filtered-Reactions.tbl (DriesClose/Validation-PaRMMoSaHN): Entner-Doudoroff pathway II (non-phosphorylative)
Organism: an organism or community that the file does not name
12 reactions and 6 genes.

reaction | equation | compartment | EC | gene rule | PMID
rxn01121_c0: D-gluconate hydro-lyase (2-dehydro-3-deoxy-D-gluconate-forming) | GLCN => H2O + 2-keto-3-deoxygluconate | cytosol | 4.2.1.140, 4.2.1.39 | HFBJIN_08160 | -
rxn02936_c0: 3-Phospho-D-erythronate hydro-lyase | 3-Phospho-D-erythronate <=> H2O + Phosphoenol-4-deoxy-3-tetrulosonate | cytosol | 4.2.1.11 | HFBJIN_03275 or HFBJIN_14035 | -
rxn08647_c0: ATP:(R)-glycerate 2-phosphotransferase | ATP + Glycerate => H+ + ADP + 2-Phospho-D-glycerate | cytosol | 2.7.1.31 | HFBJIN_22815 | -
rxn00459_c0: 2-phospho-D-glycerate hydro-lyase (phosphoenolpyruvate-forming) | 2-Phospho-D-glycerate <=> H2O + Phosphoenolpyruvate | cytosol | 4.2.1.11 | HFBJIN_03275 or HFBJIN_14035 | -
rxn00148_c0: ATP:pyruvate 2-O-phosphotransferase | H+ + ADP + Phosphoenolpyruvate => Pyruvate + ATP | cytosol | 2.7.1.40 | HFBJIN_02740 or HFBJIN_24670 | -
rxn00304_c0: GTP:pyruvate 2-O-phosphotransferase | H+ + Phosphoenolpyruvate + GDP => Pyruvate + GTP | cytosol | 2.7.1.40 | HFBJIN_02740 or HFBJIN_24670 | -
rxn00411_c0: CTP:pyruvate 2-O-phosphotransferase | H+ + Phosphoenolpyruvate + CDP => Pyruvate + CTP | cytosol | 2.7.1.40 | HFBJIN_02740 or HFBJIN_24670 | -
rxn00460_c0: UTP:pyruvate 2-O-phosphotransferase | H+ + UDP + Phosphoenolpyruvate => Pyruvate + UTP | cytosol | 2.7.1.40 | HFBJIN_02740 or HFBJIN_24670 | -
rxn00517_c0: ITP:pyruvate 2-O-phosphotransferase | H+ + Phosphoenolpyruvate + IDP => Pyruvate + ITP | cytosol | 2.7.1.40 | HFBJIN_02740 or HFBJIN_24670 | -
rxn00840_c0: dATP:pyruvate 2-O-phosphotransferase | H+ + Phosphoenolpyruvate + dADP => Pyruvate + dATP | cytosol | 2.7.1.40 | HFBJIN_02740 or HFBJIN_24670 | -
rxn01354_c0: dGTP:pyruvate 2-O-phosphotransferase | H+ + Phosphoenolpyruvate + dGDP => Pyruvate + dGTP | cytosol | 2.7.1.40 | HFBJIN_02740 or HFBJIN_24670 | -
rxn01667_c0: NTP:pyruvate O2-phosphotransferase | H+ + Phosphoenolpyruvate + NDP => Pyruvate + NTP | cytosol | 2.7.1.40 | HFBJIN_02740 or HFBJIN_24670 | -